One subsystem of Path2Models BMID000000141199, a genome-scale metabolic model of Desulfurivibrio alkaliphilus (strain DSM 19089 / UNIQEM U267 / AHT2): 4 reactions and 6 genes.
The model assigns no subsystems; reactions are grouped by the KEGG pathway of their KEGG reaction, so a group may be only a fragment of its pathway. Arrows are two-way because the pipeline did not curate directions.

1. R03898, EC 4.2.1.35
   H2O + citraconate(2-) <=> D-erythro-3-methylmalate(2-)  (intracellular)
   Genes: DaAHT2_0530 or DaAHT2_0531
   KEGG R03898

2. (2R,3S)-3-methylmalate:NAD+ oxidoreductase, EC 1.1.1.85, 1.1.1.n5
   NADH(2-) + CO(2) + 2-oxobutanoate <=> D-erythro-3-methylmalate(2-) + NAD(+)  (intracellular)
   Genes: DaAHT2_0936
   KEGG R00994

3. (R)-2-Methylmalate hydro-lyase, EC 4.2.1.35
   H2O + citraconate(2-) <=> D-citramalate(2-)  (intracellular)
   Genes: DaAHT2_0530 or DaAHT2_0531
   KEGG R03896

4. pyruvate:pyruvate acetaldehydetransferase (decarboxylating), EC 2.2.1.6, 4.1.3.18
   H(+) + 2 pyruvate <=> CO(2) + 2-acetyllactate  (intracellular)
   Genes: DaAHT2_0725 or DaAHT2_0726 or MetaCyc_GHTX_743_MONOMER
   KEGG R00006, R00226

Genes: DaAHT2_0530, DaAHT2_0531, DaAHT2_0936, DaAHT2_0725, DaAHT2_0726, MetaCyc_GHTX_743_MONOMER

Subsystem: C5-Branched dibasic acid metabolism